Thiamine metabolism in Streptococcus agalactiae CCUG 44074
Subsystem of AGORA2 Streptococcus agalactiae CCUG 44074, a genome-scale metabolic model of Streptococcus agalactiae CCUG 44074, version 2.01. It holds 10 reactions and 18 genes.

reaction | equation | compartment | EC | gene rule | PMID
tRNA uracil 4-sulfurtransferase | Adenylyl-[ThiS protein] + S-sulfanylcysteine-[IscS protein] + NADPH <=> AMP + HS-[IscS protein] + NADP+ + Thiocarboxy-[ThiS protein] | cytosol | - | 1105262.3.152_21.peg | -
thiazole phosphate synthesis | ATP + L-cysteine + 1-deoxy-D-xylulose 5-phosphate + L-tyrosine => 4-Hydroxy-benzyl alcohol + 4-Methyl-5-(2-phosphoethyl)-thiazole + L-alanine + AMP + CO2 + H2O + H+ + Diphosphate | cytosol | - | unknown genes and (WP_000173346.1 or SAG0069_RS117830 or WP_000863499.1 or WP_000638895.1 or WP_000639602.1) and unknown gene | -
thiamine-phosphate diphosphorylase | 2-Methyl-4-amino-5-hydroxymethylpyrimidine diphosphate + 4-Methyl-5-(2-phosphoethyl)-thiazole + H+ => Diphosphate + Thiamin monophosphate | cytosol | 2.5.1.3 | SAG0069_RS116755 | -
thiamine-phosphate kinase | ATP + Thiamin monophosphate => ADP + Thiamine diphosphate | cytosol | 2.7.4.16 | SAG0069_RS120035 or WP_000241520.1 | -
Thiamine-phosphate diphosphorylase | 2-Methyl-4-amino-5-hydroxymethylpyrimidine diphosphate + 4-Methyl-5-[2-(phosphonooxy)ethyl]-1,3-thiazole-2-carboxylate + 2 H+ <=> CO2 + Diphosphate + Thiamin monophosphate | cytosol | - | 1105262.3.772_5.peg | -
Thiamin Pyrophosphokinase (Ec 2.7.6.2) | ATP + Thiamin => AMP + H+ + Thiamine diphosphate | cytosol | 2.7.6.2 | SAG0069_RS111395 | -
thiaminase | H2O + Thiamin => 4-Amino-5-hydroxymethyl-2-methylpyrimidine + 4-Methyl-5-(2-hydroxyethyl)-thiazole + H+ | cytosol | 3.5.99.2 | SAG0069_RS0110510 or (WP_001263956.1 or SAG0069_RS116570) | -
hydroxymethylpyrimidine kinase (ATP) | 4-Amino-5-hydroxymethyl-2-methylpyrimidine + ATP => 4-Amino-2-methyl-5-phosphomethylpyrimidine + ADP + H+ | cytosol | 2.7.1.49 | SAG0069_RS116745 | -
phosphomethylpyrimidine kinase | 4-Amino-2-methyl-5-phosphomethylpyrimidine + ATP => 2-Methyl-4-amino-5-hydroxymethylpyrimidine diphosphate + ADP | cytosol | 2.7.4.7 | 1105262.3.774_18.peg | -
hydroxyethylthiazole kinase | 4-Methyl-5-(2-hydroxyethyl)-thiazole + ATP => 4-Methyl-5-(2-phosphoethyl)-thiazole + ADP + H+ | cytosol | 2.7.1.50 | WP_000280427.1 or SAG0069_RS116750 | -